Dapdiamides biosynthesis, L-2,3-diaminopropanoate => dapdiamide A/B/C in an organism or community that the file does not name
Subsystem of kegg_model (ArnaudBelcour/kegg2bipartitegraph), a genome-scale metabolic model of an organism or community that the file does not name. It holds 5 reactions and 3 genes.

1. fumarate:L-2,3-diaminopropanoate ligase (AMP-forming)
   ATP + Fumarate + L-2,3-Diaminopropanoate → AMP + Diphosphate + N3-Fumaroyl-L-2,3-diaminopropanoate  (cytosol)
   Genes: K22113

2. N3-fumaroyl-L-2,3-diaminopropanoate:L-glutamine amido-ligase (AMP-forming)
   N3-Fumaroyl-L-2,3-diaminopropanoate + L-Glutamine + ATP + H2O → 3-{[(2E)-4-Amino-4-oxobut-2-enoyl]amino}-L-alanine + L-Glutamate + AMP + Diphosphate  (cytosol)
   Genes: K01957

3. 3-{[(2E)-4-amino-4-oxobut-2-enoyl]amino}-L-alanine:L-valine ligase (ADP-forming)
   ATP + 3-{[(2E)-4-Amino-4-oxobut-2-enoyl]amino}-L-alanine + L-Valine → ADP + Orthophosphate + Dapdiamide A  (cytosol)
   Genes: K22114

4. 3-{[(2E)-4-amino-4-oxobut-2-enoyl]amino}-L-alanine:L-isoleucine ligase (ADP-forming)
   ATP + 3-{[(2E)-4-Amino-4-oxobut-2-enoyl]amino}-L-alanine + L-Isoleucine → ADP + Orthophosphate + Dapdiamide B  (cytosol)
   Genes: K22114

5. 3-{[(2E)-4-amino-4-oxobut-2-enoyl]amino}-L-alanine:L-leucine ligase (ADP-forming)
   ATP + 3-{[(2E)-4-Amino-4-oxobut-2-enoyl]amino}-L-alanine + L-Leucine → ADP + Orthophosphate + Dapdiamide C  (cytosol)
   Genes: K22114

Genes: K22114, K01957, K22113